A KEGG organism pathway
Organism: Haemophilus influenzae R2846 (nontypeable) (Prokaryotes > Bacteria > other Gammaproteobacteria > Haemophilus)
Genes are placed on KEGG's reference pathway by orthology. The organism may not use every step.

## Reaction sequence 1
(1) Pyruvate + Thiamin diphosphate => 2-(alpha-Hydroxyethyl)thiamine diphosphate. Pyruvate + Thiamin diphosphate <=> 2-(alpha-Hydroxyethyl)thiamine diphosphate + CO2 (R00014, EC 1.2.4.1). Catalysed by pyruvate dehydrogenase E1 component: aceE (R2846_0760).
(2) 2-(alpha-Hydroxyethyl)thiamine diphosphate + Enzyme N6-(lipoyl)lysine <=> [Dihydrolipoyllysine-residue acetyltransferase] S-acetyldihydrolipoyllysine + Thiamin diphosphate (R03270, EC 1.2.4.1). Catalysed by pyruvate dehydrogenase E1 component: aceE.
(3) [Dihydrolipoyllysine-residue acetyltransferase] S-acetyldihydrolipoyllysine <=> Acetyl-CoA + Enzyme N6-(dihydrolipoyl)lysine. Acetyl-CoA + Enzyme N6-(dihydrolipoyl)lysine <=> CoA + [Dihydrolipoyllysine-residue acetyltransferase] S-acetyldihydrolipoyllysine (R02569, EC 2.3.1.12). Catalysed by pyruvate dehydrogenase E2 component (dihydrolipoyllysine-residue acetyltransferase): aceF (R2846_0759).
  Alternative to steps 1-3: Pyruvate => Acetyl-CoA. Pyruvate + CoA + NAD+ <=> Acetyl-CoA + CO2 + NADH + H+ (R00209, EC 1.2.1.104). Catalysed by pyruvate dehydrogenase E1 component: aceE; dihydrolipoyl dehydrogenase: lpdA (R2846_0758); pyruvate dehydrogenase E2 component (dihydrolipoyllysine-residue acetyltransferase): aceF.
(4) Enzyme N6-(dihydrolipoyl)lysine <=> Enzyme N6-(lipoyl)lysine. Enzyme N6-(dihydrolipoyl)lysine + NAD+ <=> Enzyme N6-(lipoyl)lysine + NADH + H+ (R07618, EC 1.8.1.4). Catalysed by dihydrolipoyl dehydrogenase: lpdA.

## Reaction sequence 2
(1) 2-Oxoglutarate + Enzyme N6-(lipoyl)lysine => [Dihydrolipoyllysine-residue succinyltransferase] S-succinyldihydrolipoyllysine. 2-Oxoglutarate + Thiamin diphosphate <=> 3-Carboxy-1-hydroxypropyl-ThPP + CO2 (R00621, EC 1.2.4.2). Catalysed by 2-oxoglutarate dehydrogenase E1 component: sucA (R2846_0731). Then: 3-Carboxy-1-hydroxypropyl-ThPP + Enzyme N6-(lipoyl)lysine <=> [Dihydrolipoyllysine-residue succinyltransferase] S-succinyldihydrolipoyllysine + Thiamin diphosphate (R03316, EC 1.2.4.2). Catalysed by 2-oxoglutarate dehydrogenase E1 component: sucA. Alternatively: 2-Oxoglutarate + Enzyme N6-(lipoyl)lysine <=> [Dihydrolipoyllysine-residue succinyltransferase] S-succinyldihydrolipoyllysine + CO2 (R01700, EC 1.2.4.2). Catalysed by 2-oxoglutarate dehydrogenase E1 component: sucA.
(2) [Dihydrolipoyllysine-residue succinyltransferase] S-succinyldihydrolipoyllysine <=> Succinyl-CoA + Enzyme N6-(dihydrolipoyl)lysine. Succinyl-CoA + Enzyme N6-(dihydrolipoyl)lysine <=> CoA + [Dihydrolipoyllysine-residue succinyltransferase] S-succinyldihydrolipoyllysine (R02570, EC 2.3.1.61). Catalysed by 2-oxoglutarate dehydrogenase E2 component (dihydrolipoamide succinyltransferase): sucB (R2846_0732).
(3) Enzyme N6-(dihydrolipoyl)lysine <=> Enzyme N6-(lipoyl)lysine. Reaction R07618 (lpdA), as in step 4 of reaction sequence 1.
(4) Succinyl-CoA <=> Succinate. ATP + Succinate + CoA <=> ADP + Orthophosphate + Succinyl-CoA (R00405, EC 6.2.1.5). Catalysed by succinyl-CoA synthetase beta subunit: sucC (R2846_1148).
(5) Succinate <=> Fumarate. Quinone + Succinate <=> Hydroquinone + Fumarate (R02164, EC 1.3.5.1). Catalysed by succinate dehydrogenase flavoprotein subunit: frdA (R2846_1492); succinate dehydrogenase iron-sulfur subunit: frdB (R2846_1493); succinate dehydrogenase subunit C: frdC (R2846_1494); succinate dehydrogenase subunit D: frdD (R2846_1495).
(6) Fumarate <=> (S)-Malate. (S)-Malate <=> Fumarate + H2O (R01082, EC 4.2.1.2). Catalysed by fumarate hydratase, class II: fumC (R2846_0881).
(7) (S)-Malate <=> Oxaloacetate. (S)-Malate + NAD+ <=> Oxaloacetate + NADH + H+ (R00342, EC 1.1.1.37). Catalysed by malate dehydrogenase: mdh (R2846_1134).

## Further reactions
  Oxaloacetate => Phosphoenolpyruvate. ATP + Oxaloacetate <=> ADP + Phosphoenolpyruvate + CO2 (R00341, EC 4.1.1.49). Catalysed by phosphoenolpyruvate carboxykinase (ATP): pckA (R2846_1518).

Name of this pathway: Citrate cycle (TCA cycle) - Haemophilus influenzae R2846 (nontypeable)
KEGG pathway hie00020
Class: Metabolism > Carbohydrate metabolism

The citrate cycle (TCA cycle, Krebs cycle) is an important aerobic pathway for the final steps of the oxidation of carbohydrates and fatty acids. The cycle starts with acetyl-CoA, the activated form of acetate, derived from glycolysis and pyruvate oxidation for carbohydrates and from beta oxidation of fatty acids. The two-carbon acetyl group in acetyl-CoA is transferred to the four-carbon compound of oxaloacetate to form the six-carbon compound of citrate. In a series of reactions two carbons in citrate are oxidized to CO2 and the reaction pathway supplies NADH for use in the oxidative phosphorylation and other metabolic processes. The pathway also supplies important precursor metabolites including 2-oxoglutarate. At the end of the cycle the remaining four-carbon part is transformed back to oxaloacetate. According to the genome sequence data, many organisms seem to lack genes for the full cycle, but contain genes for specific segments.

## Modules complete in this genome
  Gluconeogenesis, oxaloacetate => fructose-6P (M00003)
  Pyruvate oxidation, pyruvate => acetyl-CoA (M00307)
